A KEGG organism pathway
Organism: Bacillus sp. SD-4 (Prokaryotes > Bacteria > Bacilli > Bacillus)
Projected from a reference pathway through KEGG orthologs, so not all of it need apply to this organism.

Reactions:
  2-Hydroxy-2,4-pentadienoate => 4-Hydroxy-2-oxopentanoate. 2-Hydroxy-2,4-pentadienoate + H2O <=> 4-Hydroxy-2-oxopentanoate (R02601, EC 4.2.1.80). Catalysed by 2-keto-4-pentenoate hydratase: LCG60_12270.
  4-Hydroxy-2-oxopentanoate => Acetaldehyde. Acetaldehyde + Pyruvate <=> 4-Hydroxy-2-oxopentanoate (R00750, EC 4.1.3.39). Catalysed by 4-hydroxy 2-oxovalerate aldolase: dmpG (LCG60_12260).
  Acetaldehyde <=> Acetyl-CoA. Acetaldehyde + CoA + NAD+ <=> Acetyl-CoA + NADH + H+ (R00228, EC 1.2.1.10). Catalysed by acetaldehyde dehydrogenase: LCG60_12265.
  (3S)-3-Hydroxyadipyl-CoA => 3-Oxoadipyl-CoA. (3S)-3-Hydroxyadipyl-CoA + NAD+ <=> 3-Oxoadipyl-CoA + NADH + H+ (R06941, EC 1.1.1.157). Catalysed by 3-hydroxybutyryl-CoA dehydrogenase: LCG60_24935.
  Phenylpyruvate <=> L-Phenylalanine. L-Phenylalanine + 2-Oxoglutarate <=> Phenylpyruvate + L-Glutamate (R00694, EC 2.6.1.1, 2.6.1.9). Catalysed by aspartate aminotransferase: aspB (LCG60_21355); histidinol-phosphate aminotransferase: hisC (LCG60_08115), hisC (LCG60_21490).
  Phenylpyruvate => 2-Hydroxyphenylacetate. Phenylpyruvate + Oxygen <=> 2-Hydroxyphenylacetate + CO2 (R01372, EC 1.13.11.27). Catalysed by 4-hydroxyphenylpyruvate dioxygenase: hppD (LCG60_23580).
  D-Phenylalanine <=> Phenylpyruvate. D-Phenylalanine + 2-Oxoglutarate <=> Phenylpyruvate + D-Glutamate (R01582, EC 2.6.1.21). Catalysed by D-alanine transaminase: dat (LCG60_11400), LCG60_26115.
  L-Phenylalanine => Phenylpyruvate. L-Phenylalanine + H2O + Oxygen <=> Phenylpyruvate + Ammonia + Hydrogen peroxide (R00689, EC 1.4.3.2). Catalysed by L-amino-acid oxidase: LCG60_12540, LCG60_13015.
  2-Phenylacetamide => Phenylacetic acid. 2-Phenylacetamide + H2O <=> Phenylacetic acid + Ammonia (R02540, EC 3.5.1.4). Catalysed by amidase: LCG60_09770, LCG60_12325, LCG60_13030.
  L-Phenylalanine => L-Tyrosine. Tetrahydrobiopterin + L-Phenylalanine + Oxygen <=> Dihydrobiopterin + L-Tyrosine + H2O (R01795, EC 1.14.16.1). Catalysed by phenylalanine-4-hydroxylase: LCG60_02875.

Name of this pathway: Phenylalanine metabolism - Bacillus sp. SD-4
KEGG pathway basd00360
Class: Metabolism > Amino acid metabolism
